Organism: Homo sapiens
Category: Metabolic

Reactions:
1. NADH + Dihydroxyacetone phosphate + Hydrogen Ion => NAD + Glycerol 3-phosphate; enzyme: Glycerol-3-phosphate dehydrogenase [NAD(+)], cytoplasmic (GPD1)
2. Isoeicosanoyl-CoA + Glycerol 3-phosphate => Coenzyme A + LPA(i-20:0/0:0); enzyme: Glycerol-3-phosphate acyltransferase 1, mitochondrial (GPAM)
3. LPA(i-20:0/0:0) + Octanoyl-CoA => Coenzyme A + PA(i-20:0/8:0); enzyme: 1-acyl-sn-glycerol-3-phosphate acyltransferase alpha (AGPAT1)
4. Water + PA(i-20:0/8:0) => DG(i-20:0/8:0/0:0) + Phosphate; enzyme: Phosphatidate phosphatase LPIN1 (LPIN1)
5. DG(i-20:0/8:0/0:0) + Isododecanoyl-CoA => Coenzyme A + TG(i-20:0/8:0/i-12:0); enzyme: Diacylglycerol O-acyltransferase 1 (DGAT1)

Linked pathways:
Glycolysis via Dihydroxyacetone phosphate

Proteins:
Glycerol-3-phosphate acyltransferase 1, mitochondrial (GPAM, Q9HCL2); Glycerol-3-phosphate dehydrogenase [NAD(+)], cytoplasmic (GPD1, P21695); 1-acyl-sn-glycerol-3-phosphate acyltransferase alpha (AGPAT1, Q99943); Diacylglycerol O-acyltransferase 1 (DGAT1, O75907); Phosphatidate phosphatase LPIN1 (LPIN1, Q14693)

Metabolites:
Coenzyme A; DG(i-20:0/8:0/0:0); Dihydroxyacetone phosphate; Glycerol 3-phosphate; Hydrogen Ion; Isododecanoyl-CoA; Isoeicosanoyl-CoA; LPA(i-20:0/0:0); NAD; NADH; Octanoyl-CoA; PA(i-20:0/8:0); Phosphate; TG(i-20:0/8:0/i-12:0); Water

Description:
A triglyceride (TG, triacylglycerol, TAG, or triacylglyceride) is an ester derived from glycerol and three fatty acids. Triglycerides are the main constituents of body fat in humans and other animals, as well as vegetable fat. They are also present in the blood to enable the bidirectional transference of adipose fat and blood glucose from the liver, and are a major component of human skin oils. (Wikipedia) De novo biosynthesis of triglycerides is also known as the phosphatidic acid pathway, and it is mainly associated with the liver and adipose tissue. All membrane-localized enzymes are coloured dark green in the image. First, dihydroxyacetone phosphate (or glycerone phosphate) from glycolysis is used by the cytosolic enzyme glycerol-3-phosphate dehydrogenase [NAD(+)] to synthesize sn-glycerol 3-phosphate. Second, the mitochondrial outer membrane enzyme glycerol-3-phosphate acyltransferase esterifies an acyl-group to the sn-1 position of sn-glycerol 3-phosphate to form 1-acyl-sn-glycerol 3-phosphate (lysophosphatidic acid or LPA). The next three steps are localized to the endoplasmic reticulum membrane. The enzyme 1-acyl-sn-glycerol-3-phosphate acyltransferase converts LPA into phosphatidic acid (1,2-diacyl-sn-glycerol 3-phosphate) by esterifying an acyl-group to the sn-2 position of the glycerol backbone. Next, magnesium-dependent phosphatidate phosphatase catalyzes the conversion of phosphatidic acid into diacylglycerol. Last, the enzyme diacylglycerol O-acyltransferase synthesizes triacylglycerol from diacylglycerol and a fatty acyl-CoA.

References:
PMID 18238778, PMID 21873652, PMID 16214399, PMID 8944226, PMID 24549054, PMID 7772607, PMID 14702039, PMID 17974005

Pathway: De Novo Triacylglycerol Biosynthesis TG(i-20:0/8:0/i-12:0) (SMP0040203, PW041107)